585529.3 (emmamglass/ProbioticsAndWomensHealth): Drug metabolism - cytochrome P450
Organism: Corynebacterium genitalium ATCC 33030
5 reactions and 4 genes.
The model file names no subsystems; reactions are grouped by the subsystem or pathway that their identifiers have in BiGG, VMH, KEGG or MetaCyc, so a group may be only a fragment of its pathway.
Gene identifiers with a prefix, such as msm:MSMEG_6616, appear to be sequence matches in KEGG and can belong to other species.

reaction | equation | compartment | EC | gene rule | PMID
rxn11834_c: 2-phenyl-1,3-propanediol monocarbamate:NAD+ oxidoreductase | 2-Phenyl-1,3-propanediol monocarbamate + NAD <-> 3-Carbamoyl-2-phenylpropionaldehyde + NADH + H+ | cytosol | 1.1.1.1 | msm:MSMEG_6616 or ret:RHE_CH00460 | -
rxn11838_c: 4-hydroxy-5-phenyltetrahydro-1,3-oxazin-2-one:NAD+ oxidoreductase | 4-Hydroxy-5-phenyltetrahydro-1,3-oxazin-2-one + NAD -> 5-Phenyl-1,3-oxazinane-2,4-dione + NADH + H+ | cytosol | 1.1.1.1 | msm:MSMEG_6616 or ret:RHE_CH00460 | -
rxn11809_c: alcophosphamide:NAD+ oxidoreductase | Aldophosphamide + NADH + H+ <-> Alcophosphamide + NAD | cytosol | 1.1.1.1 | msm:MSMEG_6616 or ret:RHE_CH00460 | -
rxn11808_c: 4-Glutathionyl Cyclophosphamide Hydrolase | GSH + Aldophosphamide <-> 4-Glutathionyl cyclophosphamide + H2O | cytosol | 2.5.1.18 | hsi:BOX17_13615 | -
rxn11794_c: tamoxifen,NADPH:oxygen oxidoreductase (N-oxide-forming) | Tamoxifen + NADPH + O2 <-> Tamoxifen N-oxide + H2O + NADP | cytosol | 1.14.13.8 | aas:Aasi_0541 | -

Genes: msm:MSMEG_6616, ret:RHE_CH00460, hsi:BOX17_13615, aas:Aasi_0541